One subsystem of Mtu_iNJ661 (opencobra/cobratoolbox), a genome-scale metabolic model of Mycobacterium tuberculosis H37Rv: 23 reactions and 30 genes.

reaction | equation | compartment | EC | gene rule | PMID
enolase | D Glycerate 2 phosphate <=> H2O + Phosphoenolpyruvate | cytosol | 4.2.1.11 | eno | -
pyruvate kinase | ADP + H + Phosphoenolpyruvate => ATP + Pyruvate | cytosol | 2.7.1.40 | pykA | -
L lactate dehydrogenase | L_Lactate + NAD+ <=> H + Nicotinamide adenine dinucleotide reduced + Pyruvate | cytosol | 1.1.1.27 | Rv0694 | -
pyruvate dehydrogenase | Coenzyme_A + NAD+ + Pyruvate => Acetyl_CoA + CO2 + Nicotinamide adenine dinucleotide reduced | cytosol | 1.2.1, 1.2.1.51, 1.2.4.1 | aceE and (lpdC or Rv0843) and dlaT | -
pyruvate dehydrogenase dihydrolipoamide reversible | S_Acetyldihydrolipoamide + Coenzyme_A <=> Acetyl_CoA + Dihydrolipoamide | cytosol | 2.3.1.12, 2.3.1.168 | bkdC | -
Pyruvate dehydrogenase dihydrolipoamide dehydrogenase reversible | Dihydrolipoamide + NAD+ <=> H + Lipoamide + Nicotinamide adenine dinucleotide reduced | cytosol | 1.8.1, 1.8.1.4 | Rv0794c and lpdA | -
pyruvate dehydrogenase lipoamide | H + Lipoamide + Pyruvate => S_Acetyldihydrolipoamide + CO2 | cytosol | 1.2.4.1 | (lpdC or Rv0843) or (bkdB and bkdA) | -
pyruvate decarboxylase | H + Pyruvate => Acetaldehyde + CO2 | cytosol | 4.1.1.1 | adhE1 | -
aldehyde dehydrogenase acetaldehyde NAD | Acetaldehyde + H2O + NAD+ => Acetate + 2 H + Nicotinamide adenine dinucleotide reduced | cytosol | 1.2.1.3, 1.2.1.5 | (aldA and pcd) or Rv0147 | -
acetyl CoA synthetase | Acetate + ATP + Coenzyme_A => Acetyl_CoA + AMP + Diphosphate | cytosol | 6.2.1.1 | acs | -
enterochelin synthase | 3 2 3 Dihydroxybenzoyl adenylate + 3 L seryl AMP => 6 AMP + Enterochelin + 9 H | cytosol | - | gpm2 | -
glycogen synthase ADPGlc | ADPglucose => ADP + Glycogen + H | cytosol | 2.4.1.21 | - | -
hexokinase D glucoseATP | ATP + D_Glucose => ADP + D Glucose 6 phosphate + H | cytosol | 2.7.1.1, 2.7.1.2 | Rv0650 | -
glucose 6 phosphate isomerase | D Glucose 6 phosphate <=> D Fructose 6 phosphate | cytosol | 5.3.1.9 | pgi | -
phosphofructokinase | ATP + D Fructose 6 phosphate => ADP + D Fructose 1 6 bisphosphate + H | cytosol | 2.7.1.11 | pfkB and pfkA | -
fructose bisphosphate aldolase | D Fructose 1 6 bisphosphate <=> Dihydroxyacetone_phosphate + Glyceraldehyde 3 phosphate | cytosol | 4.1.2.13 | fba | -
triose phosphate isomerase | Dihydroxyacetone_phosphate <=> Glyceraldehyde 3 phosphate | cytosol | 5.3.1.1 | tpi | -
glyceraldehyde 3 phosphate dehydrogenase | Glyceraldehyde 3 phosphate + NAD+ + Phosphate <=> 3 Phospho D glyceroyl phosphate + H + Nicotinamide adenine dinucleotide reduced | cytosol | 1.2.1.12, 1.2.1.59 | gap | -
phosphoglycerate kinase | 3 Phospho D glycerate + ATP <=> 3 Phospho D glyceroyl phosphate + ADP | cytosol | 2.7.2.3 | pgk | -
fructose bisphosphatase | D Fructose 1 6 bisphosphate + H2O => D Fructose 6 phosphate + Phosphate | cytosol | 3.1.3.11 | glpX | -
phosphoglucomutase | D Glucose 1 phosphate <=> D Glucose 6 phosphate | cytosol | 5.4.2.2, 5.4.2.5, 5.4.2.8 | pgmA | -
Polyphosphate glucokinase reversible | D_Glucose + Phosphate <=> D Glucose 6 phosphate + H2O | cytosol | - | ppgK | -
phosphoglycerate mutase | D Glycerate 2 phosphate <=> 3 Phospho D glycerate | cytosol | 5.4.2.1, 5.4.2.11, 5.4.2.12 | gpm1 | -

Subsystem: Glycolysis